A KEGG organism pathway
Organism: Listeria monocytogenes J1-220 (serotype 4b) (Prokaryotes > Bacteria > Bacilli > Listeria)
The steps and any description are KEGG's general ones. This genome's genes are matched to them by orthology.
Only part of this genome's gene assignments is listed here.

[Reaction sequence 1 (genes listed for only part of it)]
(1) GTP => Formamidopyrimidine nucleoside triphosphate. GTP + H2O <=> Formamidopyrimidine nucleoside triphosphate (R00428, EC 3.5.4.16). Catalysed by GTP cyclohydrolase IA: folE (LM1816_11892).
(2) Formamidopyrimidine nucleoside triphosphate => 2,5-Diaminopyrimidine nucleoside triphosphate. Formamidopyrimidine nucleoside triphosphate + H2O <=> 2,5-Diaminopyrimidine nucleoside triphosphate + Formate (R05046, EC 3.5.4.16). Catalysed by GTP cyclohydrolase IA: folE.
(3) 2,5-Diaminopyrimidine nucleoside triphosphate <=> 2,5-Diamino-6-(5'-triphosphoryl-3',4'-trihydroxy-2'-oxopentyl)-amino-4-oxopyrimidine (R05048, EC 3.5.4.16). Catalysed by GTP cyclohydrolase IA: folE.
(4) 2,5-Diamino-6-(5'-triphosphoryl-3',4'-trihydroxy-2'-oxopentyl)-amino-4-oxopyrimidine => 7,8-Dihydroneopterin 3'-triphosphate. 7,8-Dihydroneopterin 3'-triphosphate + H2O <=> 2,5-Diamino-6-(5'-triphosphoryl-3',4'-trihydroxy-2'-oxopentyl)-amino-4-oxopyrimidine (R04639, EC 3.5.4.16). Catalysed by GTP cyclohydrolase IA: folE.
(5) 7,8-Dihydroneopterin 3'-triphosphate => Dihydroneopterin phosphate. 7,8-Dihydroneopterin 3'-triphosphate + H2O <=> Dihydroneopterin phosphate + Diphosphate (R04638, EC 3.6.1.67). Catalysed by dihydroneopterin triphosphate diphosphatase: LM1816_02557.
(6) Dihydroneopterin phosphate => 7,8-Dihydroneopterin. Reaction R04621.
(7) 7,8-Dihydroneopterin => 6-(Hydroxymethyl)-7,8-dihydropterin. 7,8-Dihydroneopterin <=> Glycolaldehyde + 6-(Hydroxymethyl)-7,8-dihydropterin (R03504, EC 4.1.2.25). Catalysed by 7,8-dihydroneopterin aldolase/epimerase/oxygenase: folB (LM1816_04908).
(8) 6-(Hydroxymethyl)-7,8-dihydropterin => 6-Hydroxymethyl-7,8-dihydropterin diphosphate. ATP + 6-(Hydroxymethyl)-7,8-dihydropterin <=> AMP + 6-Hydroxymethyl-7,8-dihydropterin diphosphate (R03503, EC 2.7.6.3). Catalysed by 2-amino-4-hydroxy-6-hydroxymethyldihydropteridine diphosphokinase: folK (LM1816_04913).
(9) From the product of step 7: 6-(Hydroxymethyl)-7,8-dihydropterin => Dihydropteroate. 6-(Hydroxymethyl)-7,8-dihydropterin + 4-Aminobenzoate <=> Dihydropteroate + H2O (R03066, EC 2.5.1.15). Catalysed by dihydropteroate synthase: folP (LM1816_20230).
(10) From the product of step 8: 6-Hydroxymethyl-7,8-dihydropterin diphosphate => Dihydropteroate. 6-Hydroxymethyl-7,8-dihydropterin diphosphate + 4-Aminobenzoate <=> Diphosphate + Dihydropteroate (R03067, EC 2.5.1.15). Catalysed by dihydropteroate synthase: folP.
(11) Dihydropteroate => Dihydrofolate. ATP + Dihydropteroate + L-Glutamate <=> ADP + Orthophosphate + Dihydrofolate (R02237, EC 6.3.2.12, 6.3.2.17). Catalysed by dihydrofolate synthase / folylpolyglutamate synthase: LM1816_06680.
(12) Dihydrofolate <=> Tetrahydrofolate. Tetrahydrofolate + NAD+ <=> Dihydrofolate + NADH + H+ (R00936, EC 1.5.1.3). Catalysed by dihydrofolate reductase: LM1816_11567. Alternatively: Tetrahydrofolate + NADP+ <=> Dihydrofolate + NADPH + H+ (R00939, EC 1.5.1.3). Catalysed by dihydrofolate reductase: LM1816_11567.

[Reaction sequence 2]
(1) GTP => (8S)-3',8-Cyclo-7,8-dihydroguanosine 5'-triphosphate. GTP + S-Adenosyl-L-methionine + Reduced acceptor <=> (8S)-3',8-Cyclo-7,8-dihydroguanosine 5'-triphosphate + 5'-Deoxyadenosine + L-Methionine + Acceptor (R09394, EC 4.1.99.22). Catalysed by GTP 3',8-cyclase: moaA (LM1816_12502).
(2) (8S)-3',8-Cyclo-7,8-dihydroguanosine 5'-triphosphate => Precursor Z. (8S)-3',8-Cyclo-7,8-dihydroguanosine 5'-triphosphate + H2O <=> Precursor Z + Diphosphate (R11372, EC 4.6.1.17). Catalysed by cyclic pyranopterin monophosphate synthase: moaC (LM1816_16205).
(3) Precursor Z => Molybdopterin. Precursor Z + 2 Thiocarboxy-[sulfur-carrier protein] <=> Molybdopterin + 2 Sulfur-carrier protein (R09395, EC 2.8.1.12). Catalysed by molybdopterin synthase catalytic subunit: LM1816_12482.
(4) Molybdopterin => Adenylated molybdopterin. ATP + Molybdopterin <=> Diphosphate + Adenylated molybdopterin (R09726, EC 2.7.7.75). Catalysed by molybdopterin adenylyltransferase: LM1816_12507.
(5) Adenylated molybdopterin => Molybdoenzyme molybdenum cofactor. Adenylated molybdopterin + Molybdate <=> Molybdoenzyme molybdenum cofactor + AMP + H2O (R09735, EC 2.10.1.1). Catalysed by molybdopterin molybdotransferase: LM1816_16210.

[Further reactions]
  7,8-Dihydroneopterin => 7,8-Dihydroxanthopterin. 7,8-Dihydroneopterin + Oxygen <=> 7,8-Dihydroxanthopterin + Formate + Glycolaldehyde (R11037, EC 1.13.11.81). Catalysed by 7,8-dihydroneopterin aldolase/epimerase/oxygenase: folB.
  7,8-Dihydroneopterin <=> 7,8-Dihydromonapterin (R11073, EC 5.1.99.8). Catalysed by 7,8-dihydroneopterin aldolase/epimerase/oxygenase: folB.
  Dihydrofolate <=> Folate. Dihydrofolate + NAD+ <=> Folate + NADH + H+ (R02235, EC 1.5.1.3). Catalysed by dihydrofolate reductase: LM1816_11567.
  Folate => Tetrahydrofolate. Tetrahydrofolate + 2 NAD+ <=> Folate + 2 NADH + 2 H+ (R00937, EC 1.5.1.3). Catalysed by dihydrofolate reductase: LM1816_11567.
  Tetrahydrofolate <=> THF-L-glutamate. ATP + Tetrahydrofolate + L-Glutamate <=> ADP + Orthophosphate + THF-L-glutamate (R00942, EC 6.3.2.17). Catalysed by dihydrofolate synthase / folylpolyglutamate synthase: LM1816_06680.
  Folate => Tetrahydrofolate. Tetrahydrofolate + 2 NADP+ <=> Folate + 2 NADPH + 2 H+ (R00940, EC 1.5.1.3). Catalysed by dihydrofolate reductase: LM1816_11567.
  Dihydrofolate <=> Folate. Dihydrofolate + NADP+ <=> Folate + NADPH + H+ (R02236, EC 1.5.1.3). Catalysed by dihydrofolate reductase: LM1816_11567.
  7,8-Dihydrobiopterin => Tetrahydrobiopterin. Tetrahydrobiopterin + NADP+ <=> 7,8-Dihydrobiopterin + NADPH + H+ (R11765, EC 1.5.1.3). Catalysed by dihydrofolate reductase: LM1816_11567.
  Molybdoenzyme molybdenum cofactor => Guanylyl molybdenum cofactor. Molybdoenzyme molybdenum cofactor + GTP <=> Guanylyl molybdenum cofactor + Diphosphate (R11581, EC 2.7.7.77). Catalysed by molybdenum cofactor guanylyltransferase: LM1816_12447.
  Chorismate => 4-Amino-4-deoxychorismate. Chorismate + L-Glutamine <=> 4-Amino-4-deoxychorismate + L-Glutamate (R01716, EC 2.6.1.85). Catalysed by para-aminobenzoate synthetase component II: LM1816_02832, LM1816_19625; para-aminobenzoate synthetase component I: LM1816_19630; para-aminobenzoate synthetase / 4-amino-4-deoxychorismate lyase: pabB (LM1816_02837).
  4-Amino-4-deoxychorismate => 4-Aminobenzoate. 4-Amino-4-deoxychorismate <=> 4-Aminobenzoate + Pyruvate (R05553, EC 4.1.3.38). Catalysed by para-aminobenzoate synthetase / 4-amino-4-deoxychorismate lyase: pabB.
  THF-polyglutamate <=> THF-polyglutamate. ATP + THF-polyglutamate(n) + L-Glutamate <=> ADP + Orthophosphate + THF-polyglutamate(n+1) (R04241, EC 6.3.2.17). Catalysed by dihydrofolate synthase / folylpolyglutamate synthase: LM1816_06680.

This pathway is Folate biosynthesis - Listeria monocytogenes J1-220 (serotype 4b).
KEGG pathway lmoz00790
Class: Metabolism > Metabolism of cofactors and vitamins

[Modules complete in this genome]
  Tetrahydrofolate biosynthesis, GTP => THF (M00126)
  Molybdenum cofactor biosynthesis, GTP => molybdenum cofactor (M00880)
